TBhypo3815_SEED_model (celawson87/reverseEcology): Valine, leucine and isoleucine degradation
Organism: an organism or community that the file does not name
7 reactions and 4 genes.
The model file names no subsystems; reactions are grouped by the subsystem or pathway that their identifiers have in BiGG, VMH, KEGG or MetaCyc, so a group may be only a fragment of its pathway.

1. (S)-3-Hydroxyisobutyryl-CoA hydro-lyase (rxn02949_c0), EC 4.2.1.17
   Methacrylyl-CoA + H2O ⇌ (S)-3-Hydroxyisobutyryl-CoA  (cytosol_0)
   Genes: TBhypo3815_CDS_3845

2. L-Leucine:2-oxoglutarate aminotransferase (rxn00806_c0), EC 2.6.1.6
   2-Oxoglutarate + L-Leucine ⇌ 4MOP + L-Glutamate  (cytosol_0)
   Genes: TBhypo3815_CDS_4859

3. L-Isoleucine:2-oxoglutarate aminotransferase (rxn01575_c0), EC 2.6.1.42
   2-Oxoglutarate + L-Isoleucine ⇌ 3MOP + L-Glutamate  (cytosol_0)
   Genes: TBhypo3815_CDS_4859

4. L-Valine:2-oxoglutarate aminotransferase (rxn00903_c0), EC 2.6.1.6
   2-Oxoglutarate + L-Valine ⇌ 3-Methyl-2-oxobutanoate + L-Glutamate  (cytosol_0)
   Genes: TBhypo3815_CDS_4859

5. Propanoyl-CoA:acetyl-CoA C-acyltransferase (rxn00676_c0), EC 2.3.1.16
   Propionyl-CoA + Acetyl-CoA ⇌ 2-Methylacetoacetyl-CoA + CoA  (cytosol_0)
   Genes: TBhypo3815_CDS_2614

6. L-Alanine:3-oxopropanoate aminotransferase (rxn02925_c0), EC 2.6.1.18
   3-Oxo-2-methylpropanoate + L-Alanine ⇌ L-3-Amino-isobutyrate + Pyruvate  (cytosol_0)
   Genes: TBhypo3815_CDS_4782

7. (2S,3S)-3-Hydroxy-2-methylbutanoyl-CoA hydro-liase (rxn02934_c0), EC 4.2.1.17
   2-methyl-3-hydroxy-butyryl-CoA ⇌ H2O + Tiglyl-CoA  (cytosol_0)
   Genes: TBhypo3815_CDS_3845

Genes: TBhypo3815_CDS_3845, TBhypo3815_CDS_4859, TBhypo3815_CDS_2614, TBhypo3815_CDS_4782